Microbial metabolism in diverse environments - Gilvimarinus japonicus
KEGG pathway gjp01120
Organism: Gilvimarinus japonicus (Prokaryotes > Bacteria > other Gammaproteobacteria > Gilvimarinus)
Derived from the reference map by orthology, which does not show that the pathway is active here.
Only part of this genome's gene assignments is listed here.
Class: Pathway map

[Pentose phosphate pathway (Pentose phosphate cycle) (module M00004, complete in this genome)]
(1) beta-D-Glucose 6-phosphate <=> D-Glucono-1,5-lactone 6-phosphate. beta-D-Glucose 6-phosphate + NADP+ <=> D-Glucono-1,5-lactone 6-phosphate + NADPH + H+ (R02736, EC 1.1.1.363, 1.1.1.49). Catalysed by glucose-6-phosphate 1-dehydrogenase: zwf (R50076_20130). Alternatively: beta-D-Glucose 6-phosphate + NAD+ <=> D-Glucono-1,5-lactone 6-phosphate + NADH + H+ (R10907, EC 1.1.1.363). Catalysed by glucose-6-phosphate 1-dehydrogenase: zwf.
(2) D-Glucono-1,5-lactone 6-phosphate <=> 6-Phospho-D-gluconate. D-Glucono-1,5-lactone 6-phosphate + H2O <=> 6-Phospho-D-gluconate (R02035, EC 3.1.1.31). Catalysed by 6-phosphogluconolactonase: pgl (R50076_20120).
(3) 6-Phospho-D-gluconate <=> D-Ribulose 5-phosphate. 6-Phospho-D-gluconate + NADP+ <=> D-Ribulose 5-phosphate + CO2 + NADPH + H+ (R01528, EC 1.1.1.44). Catalysed by 6-phosphogluconate dehydrogenase: gnd (R50076_29330). Alternatively: 6-Phospho-D-gluconate + NAD+ <=> D-Ribulose 5-phosphate + CO2 + NADH + H+ (R10221, EC 1.1.1.343). Catalysed by 6-phosphogluconate dehydrogenase: gnd.
(4) D-Ribulose 5-phosphate <=> D-Xylulose 5-phosphate (R01529, EC 5.1.3.1). Catalysed by ribulose-phosphate 3-epimerase: rpe (R50076_26660).
(5) From the product of step 3: D-Ribulose 5-phosphate <=> D-Ribose 5-phosphate. D-Ribose 5-phosphate <=> D-Ribulose 5-phosphate (R01056, EC 5.3.1.6). Catalysed by ribose 5-phosphate isomerase A: rpiA (R50076_32860).
(6) D-Ribose 5-phosphate + D-Xylulose 5-phosphate <=> Sedoheptulose 7-phosphate + D-Glyceraldehyde 3-phosphate. Sedoheptulose 7-phosphate + D-Glyceraldehyde 3-phosphate <=> D-Ribose 5-phosphate + D-Xylulose 5-phosphate (R01641, EC 2.2.1.1). Catalysed by transketolase: tkt (R50076_33230).
(7) Sedoheptulose 7-phosphate + D-Glyceraldehyde 3-phosphate <=> D-Erythrose 4-phosphate + D-Fructose 6-phosphate (R08575, EC 2.2.1.2). Catalysed by transaldolase: tal (R50076_24560).
(8) D-Erythrose 4-phosphate + D-Xylulose 5-phosphate <=> D-Fructose 6-phosphate + D-Glyceraldehyde 3-phosphate. D-Fructose 6-phosphate + D-Glyceraldehyde 3-phosphate <=> D-Erythrose 4-phosphate + D-Xylulose 5-phosphate (R01067, EC 2.2.1.1). Catalysed by transketolase: tkt.
(9) D-Fructose 6-phosphate <=> alpha-D-Glucose 6-phosphate. alpha-D-Glucose 6-phosphate <=> D-Fructose 6-phosphate (R13199, EC 5.3.1.9). Catalysed by glucose-6-phosphate isomerase: pgi (R50076_20150).
(10) alpha-D-Glucose 6-phosphate <=> beta-D-Glucose 6-phosphate (R02739, EC 5.3.1.9). Catalysed by glucose-6-phosphate isomerase: pgi.

[Ectoine biosynthesis, aspartate => ectoine (module M00033, complete in this genome)]
(1) L-Aspartate <=> 4-Phospho-L-aspartate. ATP + L-Aspartate <=> ADP + 4-Phospho-L-aspartate (R00480, EC 2.7.2.4). Catalysed by aspartate kinase: R50076_30520.
(2) 4-Phospho-L-aspartate <=> L-Aspartate 4-semialdehyde. L-Aspartate 4-semialdehyde + Orthophosphate + NADP+ <=> 4-Phospho-L-aspartate + NADPH + H+ (R02291, EC 1.2.1.11). Catalysed by aspartate-semialdehyde dehydrogenase: asd_1 (R50076_14460).
(3) L-Aspartate 4-semialdehyde <=> L-2,4-Diaminobutanoate. L-Glutamate + L-Aspartate 4-semialdehyde <=> 2-Oxoglutarate + L-2,4-Diaminobutanoate (R06977, EC 2.6.1.76). Catalysed by diaminobutyrate-2-oxoglutarate transaminase: ectB_1 (R50076_19750), R50076_30100, ectB_2 (R50076_30510).
(4) L-2,4-Diaminobutanoate <=> N(gamma)-Acetyldiaminobutyrate. L-2,4-Diaminobutanoate + Acetyl-CoA <=> N(gamma)-Acetyldiaminobutyrate + CoA (R06978, EC 2.3.1.178). Catalysed by L-2,4-diaminobutyric acid acetyltransferase: ectA (R50076_19760).
(5) N(gamma)-Acetyldiaminobutyrate <=> Ectoine. N(gamma)-Acetyldiaminobutyrate <=> H2O + Ectoine (R06979, EC 4.2.1.108). Catalysed by L-ectoine synthase: R50076_19740.

[Entner-Doudoroff pathway, glucose-6P => glyceraldehyde-3P + pyruvate (module M00008, complete in this genome)]
(1) beta-D-Glucose 6-phosphate <=> D-Glucono-1,5-lactone 6-phosphate. Reaction R02736 (zwf), as in step 1 of module M00004.
(2) D-Glucono-1,5-lactone 6-phosphate <=> 6-Phospho-D-gluconate. Reaction R02035 (pgl), as in step 2 of module M00004.
(3) 6-Phospho-D-gluconate <=> 2-Dehydro-3-deoxy-6-phospho-D-gluconate. 6-Phospho-D-gluconate <=> 2-Dehydro-3-deoxy-6-phospho-D-gluconate + H2O (R02036, EC 4.2.1.12). Catalysed by phosphogluconate dehydratase: edd (R50076_20140).
(4) 2-Dehydro-3-deoxy-6-phospho-D-gluconate <=> D-Glyceraldehyde 3-phosphate + Pyruvate (R05605, EC 4.1.2.14). Catalysed by 2-dehydro-3-deoxyphosphogluconate aldolase / (4S)-4-hydroxy-2-oxoglutarate aldolase: eda (R50076_20110).

[Reductive pentose phosphate cycle (Calvin cycle) (module M00165, partly present)]
(1) CO2 + D-Ribulose 1,5-bisphosphate <=> 3-Phospho-D-glycerate. Reaction R00024.
(2) 3-Phospho-D-glycerate <=> 3-Phospho-D-glyceroyl phosphate. ATP + 3-Phospho-D-glycerate <=> ADP + 3-Phospho-D-glyceroyl phosphate (R01512, EC 2.7.2.3). Catalysed by phosphoglycerate kinase: pgk (R50076_33240).
(3) 3-Phospho-D-glyceroyl phosphate <=> D-Glyceraldehyde 3-phosphate. D-Glyceraldehyde 3-phosphate + Orthophosphate + NAD+ <=> 3-Phospho-D-glyceroyl phosphate + NADH + H+ (R01061, EC 1.2.1.12). Catalysed by glyceraldehyde 3-phosphate dehydrogenase (phosphorylating): gap (R50076_20100).
(4) D-Glyceraldehyde 3-phosphate <=> Glycerone phosphate (R01015, EC 5.3.1.1). Catalysed by triosephosphate isomerase (TIM): tpiA_1 (R50076_01220), tpiA_2 (R50076_25690), tpiA_3 (R50076_28150).
(5) D-Glyceraldehyde 3-phosphate + Glycerone phosphate <=> D-Fructose 1,6-bisphosphate. D-Fructose 1,6-bisphosphate <=> Glycerone phosphate + D-Glyceraldehyde 3-phosphate (R01068, EC 4.1.2.13). Catalysed by fructose-bisphosphate aldolase, class II: fbaA_1 (R50076_01210), fbaA_2 (R50076_09710); fructose-bisphosphate aldolase, class I: fbaB (R50076_23540).
(6) D-Fructose 1,6-bisphosphate <=> D-Fructose 6-phosphate. D-Fructose 1,6-bisphosphate + H2O <=> D-Fructose 6-phosphate + Orthophosphate (R00762, EC 3.1.3.11). Catalysed by fructose-1,6-bisphosphatase I: R50076_01200, R50076_25680; fructose-1,6-bisphosphatase III: R50076_09720.
(7) D-Fructose 6-phosphate + D-Glyceraldehyde 3-phosphate <=> D-Erythrose 4-phosphate + D-Xylulose 5-phosphate. Reaction R01067 (tkt), as in step 8 of module M00004.
(8) D-Erythrose 4-phosphate + Glycerone phosphate <=> Sedoheptulose 1,7-bisphosphate. Sedoheptulose 1,7-bisphosphate <=> Glycerone phosphate + D-Erythrose 4-phosphate (R01829, EC 4.1.2.13). Catalysed by fructose-bisphosphate aldolase, class II: fbaA_1, fbaA_2; fructose-bisphosphate aldolase, class I: fbaB.
(9) From the product of step 7: D-Erythrose 4-phosphate + D-Fructose 6-phosphate <=> Sedoheptulose 7-phosphate + D-Glyceraldehyde 3-phosphate. Reaction R08575 (tal), as in step 7 of module M00004.
(10) From the product of step 8: Sedoheptulose 1,7-bisphosphate <=> Sedoheptulose 7-phosphate. Reaction R01845.
(11) Sedoheptulose 7-phosphate + D-Glyceraldehyde 3-phosphate <=> D-Ribose 5-phosphate + D-Xylulose 5-phosphate. Reaction R01641 (tkt), as in step 6 of module M00004.
(12) D-Ribose 5-phosphate <=> D-Ribulose 5-phosphate. Reaction R01056 (rpiA), as in step 5 of module M00004.
(13) From the product of step 11: D-Xylulose 5-phosphate <=> D-Ribulose 5-phosphate. Reaction R01529 (rpe), as in step 4 of module M00004.
(14) D-Ribulose 5-phosphate <=> D-Ribulose 1,5-bisphosphate. Reaction R01523.

[Galacturonate degradation, bacteria, galacturonate => pyruvate + glyceraldehyde-3P (module M00631, partly present)]
(1) D-Galacturonate <=> D-Tagaturonate (R01983, EC 5.3.1.12). Catalysed by glucuronate isomerase: uxaC_1 (R50076_01230), uxaC_2 (R50076_05730).
(2) D-Tagaturonate <=> D-Altronate. Reaction R02555.
(3) D-Altronate <=> 2-Dehydro-3-deoxy-D-gluconate. Reaction R01540.
(4) 2-Dehydro-3-deoxy-D-gluconate <=> 2-Dehydro-3-deoxy-6-phospho-D-gluconate. ATP + 2-Dehydro-3-deoxy-D-gluconate <=> ADP + 2-Dehydro-3-deoxy-6-phospho-D-gluconate (R01541, EC 2.7.1.45). Catalysed by 2-dehydro-3-deoxygluconokinase: R50076_01260, R50076_05710.
(5) 2-Dehydro-3-deoxy-6-phospho-D-gluconate <=> Pyruvate + D-Glyceraldehyde 3-phosphate. Reaction R05605 (eda), as in step 4 of module M00008.

[Further reactions]
* Acetyl-CoA <=> Malonyl-CoA. ATP + Acetyl-CoA + HCO3- <=> ADP + Orthophosphate + Malonyl-CoA (R00742, EC 6.4.1.2). Catalysed by acetyl-CoA carboxylase, biotin carboxylase subunit: accC (R50076_08150); acetyl-CoA carboxylase carboxyl transferase subunit beta: accD (R50076_14520); acetyl-CoA carboxylase biotin carboxyl carrier protein: accB (R50076_08160).
* 3-Hydroxypropionyl-CoA <=> Propenoyl-CoA. 3-Hydroxypropionyl-CoA <=> Propenoyl-CoA + H2O (R03045, EC 4.2.1.17). Catalysed by 3-hydroxyacyl-CoA dehydrogenase / enoyl-CoA hydratase / 3-hydroxybutyryl-CoA epimerase / enoyl-CoA isomerase: fadB (R50076_18280).
* Succinate <=> Fumarate. Quinone + Succinate <=> Hydroquinone + Fumarate (R02164, EC 1.3.5.1). Catalysed by succinate dehydrogenase flavoprotein subunit: sdhA (R50076_20640); succinate dehydrogenase iron-sulfur subunit: R50076_20630; succinate dehydrogenase cytochrome b subunit: sdhC (R50076_20660); succinate dehydrogenase membrane anchor subunit: sdhD (R50076_20650).
* Crotonoyl-CoA <=> (S)-3-Hydroxybutanoyl-CoA. (S)-3-Hydroxybutanoyl-CoA <=> Crotonoyl-CoA + H2O (R03026, EC 4.2.1.17). Catalysed by 3-hydroxyacyl-CoA dehydrogenase / enoyl-CoA hydratase / 3-hydroxybutyryl-CoA epimerase / enoyl-CoA isomerase: fadB.
* (S)-3-Hydroxybutanoyl-CoA <=> Acetoacetyl-CoA. (S)-3-Hydroxybutanoyl-CoA + NAD+ <=> Acetoacetyl-CoA + NADH + H+ (R01975, EC 1.1.1.35). Catalysed by 3-hydroxyacyl-CoA dehydrogenase / enoyl-CoA hydratase / 3-hydroxybutyryl-CoA epimerase / enoyl-CoA isomerase: fadB.
* Acetoacetyl-CoA <=> Acetyl-CoA. 2 Acetyl-CoA <=> CoA + Acetoacetyl-CoA (R00238, EC 2.3.1.16). Catalysed by acetyl-CoA acyltransferase: fadA (R50076_18270).
* Phosphoenolpyruvate <=> Oxaloacetate. Orthophosphate + Oxaloacetate <=> H2O + Phosphoenolpyruvate + CO2 (R00345, EC 4.1.1.31). Catalysed by phosphoenolpyruvate carboxylase: ppc (R50076_30890).
* Succinate <=> Succinyl-CoA. ATP + Succinate + CoA <=> ADP + Orthophosphate + Succinyl-CoA (R00405, EC 6.2.1.5). Catalysed by succinyl-CoA synthetase alpha subunit: sucD (R50076_20580); succinyl-CoA synthetase beta subunit: sucC (R50076_20590).
* Isocitrate <=> cis-Aconitate. Isocitrate <=> cis-Aconitate + H2O (R01900, EC 4.2.1.3). Catalysed by aconitate hydratase 2 / 2-methylisocitrate dehydratase: acnB (R50076_19450); aconitate hydratase A / 2-methylisocitrate dehydratase: acnA (R50076_00730).
* cis-Aconitate <=> Citrate. Citrate <=> cis-Aconitate + H2O (R01325, EC 4.2.1.3). Catalysed by aconitate hydratase 2 / 2-methylisocitrate dehydratase: acnB; aconitate hydratase A / 2-methylisocitrate dehydratase: acnA.
* Oxaloacetate + Acetyl-CoA <=> Citrate. Citrate + CoA <=> Acetyl-CoA + H2O + Oxaloacetate (R00351, EC 2.3.3.1). Catalysed by citrate synthase: gltA (R50076_20670).
* 2-Oxoglutarate <=> L-Glutamate. L-Glutamate + NADP+ + H2O <=> 2-Oxoglutarate + Ammonia + NADPH + H+ (R00248, EC 1.4.1.13). Catalysed by glutamate synthase (NADPH) large chain: gltB (R50076_29600).
* 5-Oxopentanoate <=> Glutarate. 5-Oxopentanoate + NAD+ + H2O <=> Glutarate + NADH + H+ (R02401, EC 1.2.1.20). Catalysed by succinate-semialdehyde dehydrogenase / glutarate-semialdehyde dehydrogenase: gabD (R50076_17380).
* 2-Phospho-D-glycerate <=> Phosphoenolpyruvate. 2-Phospho-D-glycerate <=> Phosphoenolpyruvate + H2O (R00658, EC 4.2.1.11). Catalysed by enolase 1/2/3: eno (R50076_23970).
* 5-Carboxy-2-pentenoyl-CoA <=> (3S)-3-Hydroxyadipyl-CoA. 5-Carboxy-2-pentenoyl-CoA + H2O <=> (3S)-3-Hydroxyadipyl-CoA (R06942, EC 4.2.1.17). Catalysed by 3-hydroxyacyl-CoA dehydrogenase / enoyl-CoA hydratase / 3-hydroxybutyryl-CoA epimerase / enoyl-CoA isomerase: fadB.
* (3S)-3-Hydroxyadipyl-CoA <=> 3-Oxoadipyl-CoA. (3S)-3-Hydroxyadipyl-CoA + NAD+ <=> 3-Oxoadipyl-CoA + NADH + H+ (R06941, EC 1.1.1.35). Catalysed by 3-hydroxyacyl-CoA dehydrogenase / enoyl-CoA hydratase / 3-hydroxybutyryl-CoA epimerase / enoyl-CoA isomerase: fadB.
* 3-Oxoadipyl-CoA <=> Succinyl-CoA. Succinyl-CoA + Acetyl-CoA <=> CoA + 3-Oxoadipyl-CoA (R00829, EC 2.3.1.16). Catalysed by acetyl-CoA acyltransferase: fadA.
* Acetate <=> Acetyl-CoA. ATP + Acetate + CoA <=> AMP + Diphosphate + Acetyl-CoA (R00235, EC 6.2.1.1). Catalysed by acetyl-CoA synthetase: acs (R50076_04000).
* 10-Formyltetrahydrofolate <=> 5,10-Methenyltetrahydrofolate. 5,10-Methenyltetrahydrofolate + H2O <=> 10-Formyltetrahydrofolate + H+ (R01655, EC 3.5.4.9). Catalysed by methylenetetrahydrofolate dehydrogenase (NADP+) / methenyltetrahydrofolate cyclohydrolase: folD (R50076_14240).
* 5,10-Methenyltetrahydrofolate <=> 5,10-Methylenetetrahydrofolate. 5,10-Methylenetetrahydrofolate + NADP+ <=> 5,10-Methenyltetrahydrofolate + NADPH (R01220, EC 1.5.1.5). Catalysed by methylenetetrahydrofolate dehydrogenase (NADP+) / methenyltetrahydrofolate cyclohydrolase: folD.
* 5,10-Methylenetetrahydrofolate <=> 5-Methyltetrahydrofolate. 5-Methyltetrahydrofolate + NAD+ <=> 5,10-Methylenetetrahydrofolate + NADH + H+ (R07168, EC 1.5.1.54). Catalysed by methylenetetrahydrofolate reductase (NADH): metF (R50076_33180).
* Sulfate <=> Adenylyl sulfate. ATP + Sulfate <=> Diphosphate + Adenylyl sulfate (R00529, EC 2.7.7.4). Catalysed by sulfate adenylyltransferase subunit 1: cysN (R50076_17370); sulfate adenylyltransferase subunit 2: cysD (R50076_17360).
* Nitrite <=> Ammonia. Ammonia + 3 NAD+ + 2 H2O <=> Nitrite + 3 NADH + 3 H+ (R00787, EC 1.7.1.15). Catalysed by nitrite reductase (NADH) small subunit: nirD (R50076_33760).
* (Z)-But-2-ene-1,2,3-tricarboxylate <=> (2S,3R)-3-Hydroxybutane-1,2,3-tricarboxylate. (2S,3R)-3-Hydroxybutane-1,2,3-tricarboxylate <=> (Z)-But-2-ene-1,2,3-tricarboxylate + H2O (R04425, EC 4.2.1.99). Catalysed by aconitate hydratase 2 / 2-methylisocitrate dehydratase: acnB; aconitate hydratase A / 2-methylisocitrate dehydratase: acnA.
* Glycolaldehyde <=> Glycolate. Glycolaldehyde + NAD+ + H2O <=> Glycolate + NADH + H+ (R01333, EC 1.2.1.21). Catalysed by lactaldehyde dehydrogenase / glycolaldehyde dehydrogenase: aldA_1 (R50076_13030), aldA_2 (R50076_13310).
* Pyruvate <=> Phosphoenolpyruvate. ATP + Pyruvate <=> ADP + Phosphoenolpyruvate (R00200, EC 2.7.1.40). Catalysed by pyruvate kinase: pyk (R50076_20090).
* Pyruvate <=> Acetyl-CoA. Pyruvate + CoA + NAD+ <=> Acetyl-CoA + CO2 + NADH + H+ (R00209, EC 1.2.1.104). Catalysed by pyruvate dehydrogenase E1 component: aceE (R50076_15970); dihydrolipoyl dehydrogenase: lpdA (R50076_20600); pyruvate dehydrogenase E2 component (dihydrolipoyllysine-residue acetyltransferase): aceF (R50076_15980).
* Succinate semialdehyde <=> Succinate. Succinate semialdehyde + NAD+ + H2O <=> Succinate + NADH + H+ (R00713, EC 1.2.1.16). Catalysed by succinate-semialdehyde dehydrogenase / glutarate-semialdehyde dehydrogenase: gabD.
* Succinate semialdehyde <=> Succinate. Succinate semialdehyde + NADP+ + H2O <=> Succinate + NADPH + H+ (R00714, EC 1.2.1.16, 1.2.1.79). Catalysed by succinate-semialdehyde dehydrogenase / glutarate-semialdehyde dehydrogenase: gabD.
* L-Glutamate <=> L-Glutamine. 2 L-Glutamate + NADP+ <=> L-Glutamine + 2-Oxoglutarate + NADPH + H+ (R00114, EC 1.4.1.13). Catalysed by glutamate synthase (NADPH) large chain: gltB.
* 2-Oxoglutarate <=> Succinyl-CoA. 2-Oxoglutarate + CoA + NAD+ <=> Succinyl-CoA + CO2 + NADH + H+ (R08549, EC 1.2.1.105). Catalysed by dihydrolipoyl dehydrogenase: lpdA; 2-oxoglutarate dehydrogenase E2 component (dihydrolipoamide succinyltransferase): odhB (R50076_20610).
* L-Glutamate <=> L-Glutamyl-tRNA(Glu). tRNA(Glu) + L-Glutamate + ATP <=> L-Glutamyl-tRNA(Glu) + Diphosphate + AMP (R05578, EC 6.1.1.17). Catalysed by glutamyl-tRNA synthetase: gltX (R50076_21370).
* L-Glutamyl-tRNA(Glu) <=> (S)-4-Amino-5-oxopentanoate. L-Glutamyl-tRNA(Glu) + NADPH + H+ <=> (S)-4-Amino-5-oxopentanoate + tRNA(Glu) + NADP+ (R04109, EC 1.2.1.70). Catalysed by glutamyl-tRNA reductase: hemA (R50076_11260).
* (S)-4-Amino-5-oxopentanoate <=> 5-Aminolevulinate. 5-Aminolevulinate <=> (S)-4-Amino-5-oxopentanoate (R02272, EC 5.4.3.8). Catalysed by glutamate-1-semialdehyde 2,1-aminomutase: hemL (R50076_05330).
* 5-Aminolevulinate <=> Porphobilinogen. 2 5-Aminolevulinate <=> Porphobilinogen + 2 H2O (R00036, EC 4.2.1.24). Catalysed by porphobilinogen synthase: hemB (R50076_18910).
* Porphobilinogen <=> Hydroxymethylbilane. 4 Porphobilinogen + H2O <=> Hydroxymethylbilane + 4 Ammonia (R00084, EC 2.5.1.61). Catalysed by hydroxymethylbilane synthase: hemC (R50076_02900).
* Uroporphyrinogen III <=> Precorrin 2. 2 S-Adenosyl-L-methionine + Uroporphyrinogen III <=> 2 S-Adenosyl-L-homocysteine + Precorrin 2 (R03194, EC 2.1.1.107). Catalysed by uroporphyrin-III C-methyltransferase / precorrin-2 dehydrogenase / sirohydrochlorin ferrochelatase: cysG (R50076_20730); uroporphyrin-III C-methyltransferase: R50076_02920.
* Precorrin 2 <=> Sirohydrochlorin. Precorrin 2 + NAD+ <=> Sirohydrochlorin + NADH + H+ (R03947, EC 1.3.1.76). Catalysed by uroporphyrin-III C-methyltransferase / precorrin-2 dehydrogenase / sirohydrochlorin ferrochelatase: cysG.
* Glutaconyl-1-CoA <=> Crotonoyl-CoA. Glutaconyl-1-CoA <=> Crotonoyl-CoA + CO2 (R03028, EC 1.3.8.6, 7.2.4.5). Catalysed by carboxybiotin decarboxylase: R50076_09910.
* L-Serine <=> O-Acetyl-L-serine. L-Serine + Acetyl-CoA <=> O-Acetyl-L-serine + CoA (R00586, EC 2.3.1.30). Catalysed by serine O-acetyltransferase: cysE_1 (R50076_23250), cysE_2 (R50076_30430).
* Hydrogen sulfide + O-Acetyl-L-serine <=> Acetate + L-Cysteine. O-Acetyl-L-serine + Hydrogen sulfide <=> L-Cysteine + Acetate (R00897, EC 2.5.1.47). Catalysed by cysteine synthase: cysK (R50076_23620).
* 2-Phospho-D-glycerate <=> 3-Phospho-D-glycerate (R01518, EC 5.4.2.12). Catalysed by 2,3-bisphosphoglycerate-independent phosphoglycerate mutase: gpmI (R50076_33110).
* alpha-D-Glucose 6-phosphate <=> beta-D-Fructose 6-phosphate (R02740, EC 5.3.1.9). Catalysed by glucose-6-phosphate isomerase: pgi.
* 4-Hydroxybenzoate <=> Phenol. 4-Hydroxybenzoate <=> Phenol + CO2 (R01238, EC 4.1.1.61). Catalysed by flavin prenyltransferase: ubiX (R50076_04160).
* 4-Hydroxybenzoate <=> 4-Hydroxybenzoyl-CoA. 4-Hydroxybenzoyl-CoA + H2O <=> 4-Hydroxybenzoate + CoA (R01301, EC 3.1.2.23). Catalysed by 4-hydroxybenzoyl-CoA thioesterase: ybgC (R50076_20270).
* S-Formylglutathione <=> Formate. S-Formylglutathione + H2O <=> Formate + Glutathione (R00527, EC 3.1.2.12). Catalysed by S-formylglutathione hydrolase: fghA (R50076_32260).
* 2-Dehydro-3-deoxy-D-gluconate <=> (4S)-4,6-Dihydroxy-2,5-dioxohexanoate. 2-Dehydro-3-deoxy-D-gluconate + NAD+ <=> (4S)-4,6-Dihydroxy-2,5-dioxohexanoate + NADH + H+ (R01542, EC 1.1.1.127). Catalysed by 2-dehydro-3-deoxy-D-gluconate 5-dehydrogenase: kduD_1 (R50076_01450), kduD_2 (R50076_13020).
* L-Aspartate 4-semialdehyde <=> (2S,4S)-4-Hydroxy-2,3,4,5-tetrahydrodipicolinate. L-Aspartate 4-semialdehyde + Pyruvate <=> (2S,4S)-4-Hydroxy-2,3,4,5-tetrahydrodipicolinate + H2O (R10147, EC 4.3.3.7). Catalysed by 4-hydroxy-tetrahydrodipicolinate synthase: dapA (R50076_13740).
* 3-Hydroxypimeloyl-CoA <=> 3-Oxopimeloyl-CoA. 3-Hydroxypimeloyl-CoA + NAD+ <=> 3-Oxopimeloyl-CoA + NADH + H+ (R05305, EC 1.1.1.35). Catalysed by 3-hydroxyacyl-CoA dehydrogenase / enoyl-CoA hydratase / 3-hydroxybutyryl-CoA epimerase / enoyl-CoA isomerase: fadB.
* 3-Oxopimeloyl-CoA <=> Glutaryl-CoA. 3-Oxopimeloyl-CoA + CoA <=> Glutaryl-CoA + Acetyl-CoA (R05586, EC 2.3.1.16). Catalysed by acetyl-CoA acyltransferase: fadA.
* Urea <=> HCO3- + Ammonia. Urea + 2 H2O <=> HCO3- + 2 Ammonia (R13420, EC 3.5.1.5). Catalysed by urease subunit alpha: ureC (R50076_23700).
* Ammonia <=> L-Glutamine. ATP + L-Glutamate + Ammonia <=> ADP + Orthophosphate + L-Glutamine (R00253, EC 6.3.1.2). Catalysed by glutamine synthetase: glnA (R50076_31630).
* 3'-Phosphoadenylyl sulfate <=> Adenylyl sulfate. 3'-Phosphoadenylyl sulfate + H2O <=> Adenylyl sulfate + Orthophosphate (R00508, EC 3.1.3.7). Catalysed by 3'(2'), 5'-bisphosphate nucleotidase: cysQ_1 (R50076_11690), cysQ_2 (R50076_33690).
* O-Succinyl-L-homoserine + Hydrogen sulfide <=> L-Homocysteine + Succinate (R01288, EC 2.5.1.-). Catalysed by O-succinylhomoserine sulfhydrylase: R50076_14570.
* Thiosulfate <=> Sulfite. Thiosulfate + Cyanide ion <=> Sulfite + Thiocyanate (R01931, EC 2.8.1.1). Catalysed by thiosulfate/3-mercaptopyruvate sulfurtransferase: rhdA (R50076_29370).
* D-Glucose 1-phosphate <=> UDP-glucose. UTP + D-Glucose 1-phosphate <=> Diphosphate + UDP-glucose (R00289, EC 2.7.7.9). Catalysed by UTP--glucose-1-phosphate uridylyltransferase: galU (R50076_19580).
* O-Phospho-L-serine <=> L-Serine. O-Phospho-L-serine + H2O <=> L-Serine + Orthophosphate (R00582, EC 3.1.3.3). Catalysed by phosphoserine phosphatase: serB (R50076_04250); phosphoserine / homoserine phosphotransferase: thrH (R50076_17990).
* D-Fructose 1-phosphate <=> Glycerone phosphate. D-Fructose 1-phosphate <=> Glycerone phosphate + D-Glyceraldehyde (R02568, EC 4.1.2.13). Catalysed by fructose-bisphosphate aldolase, class II: fbaA_1, fbaA_2; fructose-bisphosphate aldolase, class I: fbaB.
* alpha-D-Glucose <=> beta-D-Glucose (R01602, EC 5.1.3.3). Catalysed by aldose 1-epimerase: R50076_08550, R50076_13180, R50076_28720.
* Butanoyl-CoA <=> Crotonoyl-CoA. Butanoyl-CoA + NAD+ <=> Crotonoyl-CoA + NADH + H+ (R01171, EC 1.3.1.44). Catalysed by enoyl-[acyl-carrier protein] reductase / trans-2-enoyl-CoA reductase (NAD+): fabV (R50076_24860).
* D-Glucuronate <=> D-Fructuronate (R01482, EC 5.3.1.12). Catalysed by glucuronate isomerase: uxaC_1, uxaC_2.
* Pyridoxamine <=> Pyridoxal. Pyridoxamine + H2O + Oxygen <=> Pyridoxal + Ammonia + Hydrogen peroxide (R01710, EC 1.4.3.5). Catalysed by pyridoxamine 5'-phosphate oxidase: pdxH (R50076_08720).
* Pyridoxine <=> Pyridoxal. Pyridoxine + Oxygen <=> Pyridoxal + Hydrogen peroxide (R01711, EC 1.4.3.5). Catalysed by pyridoxamine 5'-phosphate oxidase: pdxH.
* L-Homoserine <=> O-Phospho-L-homoserine. ATP + L-Homoserine <=> ADP + O-Phospho-L-homoserine (R01771, EC 2.7.1.39). Catalysed by phosphoserine / homoserine phosphotransferase: thrH.
* O-Phospho-L-homoserine <=> L-Threonine. O-Phospho-L-homoserine + H2O <=> L-Threonine + Orthophosphate (R01466, EC 4.2.3.1). Catalysed by threonine synthase: thrC (R50076_24170).
* L-Homoserine <=> O-Succinyl-L-homoserine. Succinyl-CoA + L-Homoserine <=> CoA + O-Succinyl-L-homoserine (R01777, EC 2.3.1.46). Catalysed by homoserine O-acetyltransferase/O-succinyltransferase: R50076_03190.
* Pectin <=> Pectate. Pectin + n H2O <=> n Methanol + Pectate (R02362, EC 3.1.1.11). Catalysed by pectinesterase: R50076_05750.
* Pectate <=> 4-(4-Deoxy-alpha-D-gluc-4-enuronosyl)-D-galacturonate. Pectate <=> 4-(4-Deoxy-alpha-D-gluc-4-enuronosyl)-D-galacturonate + Pectate (R02361, EC 4.2.2.2). Catalysed by pectate lyase: R50076_23570.
* (S)-Lactaldehyde <=> (S)-Lactate. (S)-Lactaldehyde + NAD+ + H2O <=> (S)-Lactate + NADH + H+ (R01446, EC 1.2.1.22). Catalysed by lactaldehyde dehydrogenase / glycolaldehyde dehydrogenase: aldA_1, aldA_2.
* N-Succinyl-LL-2,6-diaminoheptanedioate <=> LL-2,6-Diaminoheptanedioate. N-Succinyl-LL-2,6-diaminoheptanedioate + H2O <=> Succinate + LL-2,6-Diaminoheptanedioate (R02734, EC 3.5.1.18). Catalysed by succinyl-diaminopimelate desuccinylase: dapE (R50076_14020).
* LL-2,6-Diaminoheptanedioate <=> meso-2,6-Diaminoheptanedioate (R02735, EC 5.1.1.7). Catalysed by diaminopimelate epimerase: dapF (R50076_02490).
* meso-2,6-Diaminoheptanedioate <=> L-Lysine. meso-2,6-Diaminoheptanedioate <=> L-Lysine + CO2 (R00451, EC 4.1.1.20). Catalysed by diaminopimelate decarboxylase: lysA (R50076_02500).
* 3-Hydroxy-3-(4-methylpent-3-en-1-yl)glutaryl-CoA <=> 7-Methyl-3-oxo-6-octenoyl-CoA. 3-Hydroxy-3-(4-methylpent-3-en-1-yl)glutaryl-CoA <=> 7-Methyl-3-oxo-6-octenoyl-CoA + Acetate (R08090, EC 4.1.3.4). Catalysed by hydroxymethylglutaryl-CoA lyase: liuE (R50076_04150).
* 7-Methyl-3-oxo-6-octenoyl-CoA <=> 5-Methylhex-4-enoyl-CoA + Acetyl-CoA. 7-Methyl-3-oxo-6-octenoyl-CoA + CoA <=> 5-Methylhex-4-enoyl-CoA + Acetyl-CoA (R08091, EC 2.3.1.16). Catalysed by acetyl-CoA acyltransferase: fadA.
* (2E)-5-Methylhexa-2,4-dienoyl-CoA <=> 3-Hydroxy-5-methylhex-4-enoyl-CoA. (2E)-5-Methylhexa-2,4-dienoyl-CoA + H2O <=> 3-Hydroxy-5-methylhex-4-enoyl-CoA (R08093, EC 4.2.1.17). Catalysed by 3-hydroxyacyl-CoA dehydrogenase / enoyl-CoA hydratase / 3-hydroxybutyryl-CoA epimerase / enoyl-CoA isomerase: fadB.
* 3-Hydroxy-5-methylhex-4-enoyl-CoA <=> 5-Methyl-3-oxo-4-hexenoyl-CoA. 3-Hydroxy-5-methylhex-4-enoyl-CoA + NAD+ <=> 5-Methyl-3-oxo-4-hexenoyl-CoA + NADH + H+ (R08094, EC 1.1.1.35). Catalysed by 3-hydroxyacyl-CoA dehydrogenase / enoyl-CoA hydratase / 3-hydroxybutyryl-CoA epimerase / enoyl-CoA isomerase: fadB.
* 5-Methyl-3-oxo-4-hexenoyl-CoA <=> 3-Methylcrotonyl-CoA. 5-Methyl-3-oxo-4-hexenoyl-CoA + CoA <=> 3-Methylcrotonyl-CoA + Acetyl-CoA (R08095, EC 2.3.1.16). Catalysed by acetyl-CoA acyltransferase: fadA.
* O-Phospho-L-serine <=> 3-Phosphonooxypyruvate. O-Phospho-L-serine + 2-Oxoglutarate <=> 3-Phosphonooxypyruvate + L-Glutamate (R04173, EC 2.6.1.52). Catalysed by phosphoserine aminotransferase: R50076_12400.
* 2,3,4,5-Tetrahydrodipicolinate <=> (2S,4S)-4-Hydroxy-2,3,4,5-tetrahydrodipicolinate. 2,3,4,5-Tetrahydrodipicolinate + NAD+ + H2O <=> (2S,4S)-4-Hydroxy-2,3,4,5-tetrahydrodipicolinate + NADH + H+ (R04198, EC 1.17.1.8). Catalysed by 4-hydroxy-tetrahydrodipicolinate reductase: dapB (R50076_28290).
* 2,3,4,5-Tetrahydrodipicolinate <=> (2S,4S)-4-Hydroxy-2,3,4,5-tetrahydrodipicolinate. 2,3,4,5-Tetrahydrodipicolinate + NADP+ + H2O <=> (2S,4S)-4-Hydroxy-2,3,4,5-tetrahydrodipicolinate + NADPH + H+ (R04199, EC 1.17.1.8). Catalysed by 4-hydroxy-tetrahydrodipicolinate reductase: dapB.
* Protoanemonin <=> cis-Acetylacrylate. Protoanemonin + H2O <=> cis-Acetylacrylate (R05510, EC 3.1.1.45). Catalysed by carboxymethylenebutenolidase: R50076_13550.
* 2,3,4,5-Tetrahydrodipicolinate <=> N-Succinyl-2-L-amino-6-oxoheptanedioate. Succinyl-CoA + 2,3,4,5-Tetrahydrodipicolinate + H2O <=> CoA + N-Succinyl-2-L-amino-6-oxoheptanedioate (R04365, EC 2.3.1.117). Catalysed by 2,3,4,5-tetrahydropyridine-2,6-dicarboxylate N-succinyltransferase: dapD (R50076_19990).
* N-Succinyl-LL-2,6-diaminoheptanedioate <=> N-Succinyl-2-L-amino-6-oxoheptanedioate. N-Succinyl-LL-2,6-diaminoheptanedioate + 2-Oxoglutarate <=> N-Succinyl-2-L-amino-6-oxoheptanedioate + L-Glutamate (R04475, EC 2.6.1.17). Catalysed by acetylornithine/N-succinyldiaminopimelate aminotransferase: R50076_13610; N-succinyldiaminopimelate aminotransferase: dapC (R50076_19960).
* cis-4-Carboxymethylenebut-2-en-4-olide <=> 2-Maleylacetate. cis-4-Carboxymethylenebut-2-en-4-olide + H2O <=> 2-Maleylacetate (R03893, EC 3.1.1.45). Catalysed by carboxymethylenebutenolidase: R50076_13550.
* Benzoylacetyl-CoA <=> Benzoyl-CoA. Benzoylacetyl-CoA + CoA <=> Benzoyl-CoA + Acetyl-CoA (R05506, EC 2.3.1.16). Catalysed by acetyl-CoA acyltransferase: fadA.
* cis-2-Chloro-4-carboxymethylenebut-2-en-1,4-olide <=> 2-Chloromaleylacetate. cis-2-Chloro-4-carboxymethylenebut-2-en-1,4-olide + H2O <=> 2-Chloromaleylacetate (R05511, EC 3.1.1.45). Catalysed by carboxymethylenebutenolidase: R50076_13550.
* trans-4-Carboxymethylenebut-2-en-4-olide <=> 2-Maleylacetate. trans-4-Carboxymethylenebut-2-en-4-olide + H2O <=> 2-Maleylacetate (R06838, EC 3.1.1.45). Catalysed by carboxymethylenebutenolidase: R50076_13550.
* Urea-1-carboxylate <=> CO2. Urea-1-carboxylate + H2O <=> 2 CO2 + 2 Ammonia (R00005, EC 3.5.1.54). Catalysed by allophanate hydrolase: atzF (R50076_10490).
* 2,5-Dichloro-carboxymethylenebut-2-en-4-olide <=> 2,5-Dichloro-4-oxohex-2-enedioate. 2,5-Dichloro-carboxymethylenebut-2-en-4-olide + H2O <=> 2,5-Dichloro-4-oxohex-2-enedioate (R06835, EC 3.1.1.45). Catalysed by carboxymethylenebutenolidase: R50076_13550.
* 5-Fluoromuconolactone <=> 2-Maleylacetate. 5-Fluoromuconolactone + H2O <=> 2-Maleylacetate + Hydrofluoric acid (R08120, EC 3.1.1.45). Catalysed by carboxymethylenebutenolidase: R50076_13550.
* 4-Fluoromuconolactone <=> 2-Maleylacetate. 4-Fluoromuconolactone + H2O <=> 2-Maleylacetate + Hydrofluoric acid (R08121, EC 3.1.1.45). Catalysed by carboxymethylenebutenolidase: R50076_13550.
* 2,3,5-Trichlorodienelactone <=> 2,3,5-Trichloromaleylacetate. 2,3,5-Trichlorodienelactone + H2O <=> 2,3,5-Trichloromaleylacetate (R09136, EC 3.1.1.45). Catalysed by carboxymethylenebutenolidase: R50076_13550.
* 3-Chloro-2-methyldienelactone <=> 3-Chloro-2-methylmaleylacetate. 3-Chloro-2-methyldienelactone + H2O <=> 3-Chloro-2-methylmaleylacetate (R09220, EC 3.1.1.45). Catalysed by carboxymethylenebutenolidase: R50076_13550.
* 2-Chloro-5-methyl-cis-dienelactone <=> 2-Chloro-5-methylmaleylacetate. 2-Chloro-5-methyl-cis-dienelactone + H2O <=> 2-Chloro-5-methylmaleylacetate (R09222, EC 3.1.1.45). Catalysed by carboxymethylenebutenolidase: R50076_13550.
* 3,24-Dioxocholest-4-en-26-oyl-CoA <=> 3-Oxochol-4-en-24-oyl-CoA. 3,24-Dioxocholest-4-en-26-oyl-CoA + CoA <=> 3-Oxochol-4-en-24-oyl-CoA + Propanoyl-CoA (R13467, EC 2.3.1.16). Catalysed by acetyl-CoA acyltransferase: fadA.
* 3,22-Dioxochol-4-en-24-oyl-CoA <=> 3-Oxopregnene-20-carboxyl-CoA. 3,22-Dioxochol-4-en-24-oyl-CoA + CoA <=> 3-Oxopregnene-20-carboxyl-CoA + Acetyl-CoA (R13471, EC 2.3.1.16). Catalysed by acetyl-CoA acyltransferase: fadA.
* 3-[(3aS,4S,5R,7aS)-5-Hydroxy-7a-methyl-1-oxooctahydro-1H-inden-4-yl]-3-oxopropanoyl-CoA <=> (3aS,4S,5R,7aS)-5-Hydroxy-7a-methyl-1-oxooctahydro-1H-indene-4-carboxyl-CoA + Acetyl-CoA. 3-[(3aS,4S,5R,7aS)-5-Hydroxy-7a-methyl-1-oxooctahydro-1H-inden-4-yl]-3-oxopropanoyl-CoA + CoA <=> (3aS,4S,5R,7aS)-5-Hydroxy-7a-methyl-1-oxooctahydro-1H-indene-4-carboxyl-CoA + Acetyl-CoA (R13479, EC 2.3.1.16). Catalysed by acetyl-CoA acyltransferase: fadA.
* 9-Carboxy-6-methyl-3,7-dioxononanoyl-CoA <=> 7-Carboxy-4-methyl-5-oxoheptanoyl-CoA. 9-Carboxy-6-methyl-3,7-dioxononanoyl-CoA + CoA <=> 7-Carboxy-4-methyl-5-oxoheptanoyl-CoA + Acetyl-CoA (R13483, EC 2.3.1.16). Catalysed by acetyl-CoA acyltransferase: fadA.

[Modules complete in this genome]
* Ectoine biosynthesis, aspartate => ectoine (M00033)
* Pentose phosphate pathway (Pentose phosphate cycle) (M00004)
* Pentose phosphate pathway, oxidative phase, glucose-6P => ribulose-5P (M00006)
* Pentose phosphate pathway, non-oxidative phase, fructose-6P => ribose-5P (M00007)
* Entner-Doudoroff pathway, glucose-6P => glyceraldehyde-3P + pyruvate (M00008)
